Cardiolipin Biosynthesis CL(18:0/22:6(4Z,7Z,10Z,13Z,16Z,19Z)/18:2(9Z,12Z)/18:4(6Z,9Z,12Z,15Z)) (SMP0213691)

Organism: Homo sapiens
Category: Metabolite Pathway / Metabolic

Summary:
Cardiolipin (CL) is an important component of the inner mitochondrial membrane where it constitutes about 20% of the total lipid composition. It is essential for the optimal function of numerous enzymes that are involved in mitochondrial energy metabolism (Wikipedia). Cardiolipin biosynthesis occurs mainly in the mitochondria, but there also exists an alternative synthesis route for CDP-diacylglycerol that takes place in the endoplasmic reticulum. This second route may supplement this pathway. All membrane-localized enzymes are coloured dark green in the image. First, dihydroxyacetone phosphate (or glycerone phosphate) from glycolysis is used by the cytosolic enzyme glycerol-3-phosphate dehydrogenase [NAD(+)] to synthesize sn-glycerol 3-phosphate. Second, the mitochondrial outer membrane enzyme glycerol-3-phosphate acyltransferase esterifies an acyl-group to the sn-1 position of sn-glycerol 3-phosphate to form 1-acyl-sn-glycerol 3-phosphate (lysophosphatidic acid or LPA). Third, the enzyme 1-acyl-sn-glycerol-3-phosphate acyltransferase converts LPA into phosphatidic acid (PA or 1,2-diacyl-sn-glycerol 3-phosphate) by esterifying an acyl-group to the sn-2 position of the glycerol backbone. PA is then transferred to the inner mitochondrial membrane to continue cardiolipin synthesis. Fourth, magnesium-dependent phosphatidate cytidylyltransferase catalyzes the conversion of PA into CDP-diacylglycerol. Fifth, CDP-diacylglycerol--glycerol-3-phosphate 3-phosphatidyltransferase synthesizes phosphatidylglycerophosphate (PGP). Sixth, phosphatidylglycerophosphatase and protein-tyrosine phosphatase dephosphorylates PGP to form phosphatidylglycerol (PG). Last, cardiolipin synthase catalyzes the synthesis of cardiolipin by transferring a phosphatidyl group from a second CDP-diacylglycerol to PG. It requires a divalent metal cation cofactor.

Reactions among these elements:
1. Dihydroxyacetone phosphate + NADH => Glycerol 3-phosphate + NAD; catalyst: Glycerol-3-phosphate dehydrogenase [NAD(+)], cytoplasmic (GPD1)
2. LysoPA(18:0/0:0) + Docosahexaenoyl-CoA => PA(18:0/22:6(4Z,7Z,10Z,13Z,16Z,19Z)) + Coenzyme A; catalyst: 1-Acyl-sn-glycerol-3-phosphate acyltransferase epsilon (AGPAT5)
3. Cytidine triphosphate + PA(18:0/22:6(4Z,7Z,10Z,13Z,16Z,19Z)) => Pyrophosphate + CDP-DG(18:0/22:6(4Z,7Z,10Z,13Z,16Z,19Z)); catalyst: Phosphatidate cytidylyltransferase 2 (CDS2)
4. CDP-DG(18:0/22:6(4Z,7Z,10Z,13Z,16Z,19Z)) + Glycerol 3-phosphate => PGP(18:0/22:6(4Z,7Z,10Z,13Z,16Z,19Z)) + Cytidine monophosphate; catalyst: CDP-diacylglycerol--glycerol-3-phosphate 3-phosphatidyltransferase, mitochondrial (PGS1)

Proteins:
Glycerol-3-phosphate dehydrogenase [NAD(+)], cytoplasmic (GPD1, P21695); 1-Acyl-sn-glycerol-3-phosphate acyltransferase epsilon (AGPAT5, Q9NUQ2); Phosphatidate cytidylyltransferase 2 (CDS2, O95674); CDP-diacylglycerol--glycerol-3-phosphate 3-phosphatidyltransferase, mitochondrial (PGS1, Q32NB8); Phosphatidylglycerophosphatase and protein-tyrosine phosphatase 1 (PTPMT1, Q8WUK0); Cardiolipin synthase (CRLS1, Q9UJA2); Glycerol-3-phosphate acyltransferase

Genes in the diagram:
GPAM

Metabolites:
CDP-DG(18:0/22:6(4Z,7Z,10Z,13Z,16Z,19Z)); Coenzyme A; Cytidine monophosphate; Cytidine triphosphate; Dihydroxyacetone phosphate; Docosahexaenoyl-CoA; Glycerol 3-phosphate; Heptadecanoyl-CoA; Hydrogen Ion; LysoPA(18:0/0:0); NAD; NADH; PA(18:0/22:6(4Z,7Z,10Z,13Z,16Z,19Z)); PG(16:0/16:0); PGP(18:0/22:6(4Z,7Z,10Z,13Z,16Z,19Z)); Phosphate; Pyrophosphate; Water

References:
PMID 16678169, PMID 21173190, PMID 22409430, PMID 16460752, PMID 24549054, PMID 7772607, PMID 14702039, PMID 17974005